One subsystem of AGORA2 Klebsiella pneumoniae VAKPC297, a genome-scale metabolic model of Klebsiella pneumoniae VAKPC297, version 2.01: 15 reactions and 27 genes.
Reactions are grouped by the subsystem they have in other AGORA2 strains.

1. Acetyl-CoA:acetoacetyl-CoA transferase, reversible, EC 2.8.3.8
   Acetoacetyl-CoA + Acetate <=> Acetoacetate + Acetyl-CoA  (cytoplasm)
   Genes: HK45_RS00380 and HK45_RS00380

2. (R)-3-Hydroxybutanoate:NAD+ oxidoreductase, EC 1.1.1.30
   (R)-3-hydroxybutyrate + NAD+ <=> Acetoacetate + H+ + NADH  (cytoplasm)
   Genes: HK45_RS08230 or HK45_RS20505 or WP_002908202.1

3. acetoin dehydrogenase complex, EC 2.3.1.190
   (R)-Acetoin + CoA + NAD+ <=> Acetaldehyde + Acetyl-CoA + H+ + NADH  (cytoplasm)
   Genes: HK45_RS17595 and HK45_RS17605 and HK45_RS17600 and unknown gene

4. Acetyl-CoA:butyrate-CoA transferase, reversible, EC 2.8.3.8
   Acetate + Butanoyl-CoA <=> Acetyl-CoA + Butyrate  (cytoplasm)
   Genes: HK45_RS00380 and HK45_RS00380

5. acetolactate decarboxylase, EC 4.1.1.5
   (S)-2-Acetolactate + H+ => (R)-Acetoin + CO2  (cytoplasm)
   Genes: WP_002908205.1 or HK45_RS20495

6. R R butanediol dehydrogenase, EC 1.1.1.4
   R R 2 3 Butanediol + NAD+ <=> (R)-Acetoin + H+ + NADH  (cytoplasm)
   Genes: HK45_RS20485

7. Glutaconyl-1-CoA carboxy-lyase
   Glutaconoyl-CoA <=> crotonoyl-CoA(4-) + CO2  (cytoplasm)
   Genes: WP_004159719.1

8. acyl-CoA dehydrogenase (butanoyl-CoA), EC 1.3.8.1
   crotonoyl-CoA(4-) + H+ + NADH <=> Butanoyl-CoA + NAD+  (cytoplasm)
   Genes: HK45_RS04915 or HK45_RS24975

9. acyl-CoA dehydrogenase (butanoyl-CoA)
   Butanoyl-CoA + FAD => crotonoyl-CoA(4-) + FADH2  (cytoplasm)
   Genes: WP_004152018.1 or HK45_RS11040 or HK45_RS11030 or WP_004151338.1

10. glutaryl-CoA dehydrogenase, EC 1.3.8.6
   FAD + glutaryl-CoA(5-) + H+ => crotonoyl-CoA(4-) + CO2 + FADH2  (cytoplasm)

11. malate decarboxylating oxidoreductase (decarboxylating), EC 1.1.1.83
   D-Malate + NAD+ => CO2 + NADH + Pyruvate  (cytoplasm)
   Genes: (HK45_RS24050 or HK45_RS08975) and (HK45_RS24050 or HK45_RS08975)

12. acetoacetyl-CoA reductase reversible
   Acetoacetyl-CoA + H+ + NADPH => (S)-3-hydroxybutanoyl-CoA(4-) + NADP+  (cytoplasm)
   Genes: HK45_RS20515 or WP_004151181.1 or HK45_RS20515 or WP_004151181.1

13. (S)-3-Hydroxybutanoyl-coa[c] 3-epimerase, EC 5.1.2.3
   (S)-3-hydroxybutanoyl-CoA(4-) <=> (R)-3-hydroxybutanoyl-CoA(4-)  (cytoplasm)
   Genes: HK45_RS26660 or HK45_RS21200 or HK45_RS26660 or HK45_RS21200

14. succinate-semialdehyde dehydrogenase (NAD), reversible, EC 1.2.1.16, 1.2.1.24
   H2O + NAD+ + Succinic semialdehyde <=> 2 H+ + NADH + Succinate  (cytoplasm)
   Genes: HK45_RS05570 or HK45_RS25665 or WP_004146794.1

15. succinate-semialdehyde dehydrogenase (NADP), reversible, EC 1.2.1.16
   H2O + NADP+ + Succinic semialdehyde <=> 2 H+ + NADPH + Succinate  (cytoplasm)
   Genes: HK45_RS17525

Genes: HK45_RS26660, HK45_RS21200, HK45_RS00380, WP_002908205.1, HK45_RS20495, HK45_RS04915, HK45_RS24975, WP_004152018.1, HK45_RS11040, HK45_RS11030, WP_004151338.1, HK45_RS17595, HK45_RS17605, HK45_RS17600, HK45_RS08230, HK45_RS20505, WP_002908202.1, HK45_RS20485, WP_004159719.1, HK45_RS24050, HK45_RS08975, HK45_RS20515, WP_004151181.1, HK45_RS05570, HK45_RS25665, WP_004146794.1, HK45_RS17525

Subsystem: Butanoate metabolism